One subsystem of BiGGr 562_22334, a genome-scale metabolic model of Escherichia coli (genome 562.22334): 14 reactions and 10 genes.
The model file names no subsystems; reactions are grouped by the subsystem or pathway that their identifiers have in BiGG, VMH, KEGG or MetaCyc, so a group may be only a fragment of its pathway.

1. homoserine O-succinyltransferase, EC 2.3.1.46
   L-homoserine + succinyl-CoA(5-) => coenzyme A(4-) + O-succinyl-L-homoserinate(1-)  (cytosol)
   Genes: ECAIKINI_02959

2. L-amino acid N-acyltransferase
   acetyl-CoA(4-) + L-methionine <=> N-acetyl-L-methionine(1-) + coenzyme A(4-) + hydron  (cytosol)
   Genes: ECAIKINI_00250

3. O-succinylhomoserine lyase (L-cysteine), EC 2.5.1.48
   L-cysteine zwitterion + O-succinyl-L-homoserinate(1-) => L-cystathionine + hydron + succinate(2-)  (cytosol)
   Genes: ECAIKINI_02884

4. cystathionine b-lyase, EC 4.4.1.8
   L-cystathionine + H2O => L-homocysteine zwitterion + ammonium + pyruvate  (cytosol)
   Genes: ECAIKINI_01898 or ECAIKINI_00442

5. homocysteine S-methyltransferase, EC 2.1.1, 2.1.1.10
   (S)-S-adenosyl-L-methionine + L-homocysteine zwitterion => S-adenosyl-L-homocysteine zwitterion + hydron + L-methionine  (cytosol)
   Genes: GAP

6. S-adenosylhomocysteine nucleosidase, EC 3.2.2.9
   S-adenosyl-L-homocysteine zwitterion + H2O => adenine + S-(5-deoxy-D-ribos-5-yl)-L-homocysteine  (cytosol)
   Genes: ECAIKINI_03489

7. S-ribosylhomocysteine cleavage enzyme, EC 4.4.1.21
   S-(5-deoxy-D-ribos-5-yl)-L-homocysteine => (S)-4,5-dihydroxypentane-2,3-dione + L-homocysteine zwitterion  (cytosol)
   Genes: ECAIKINI_01514

8. autoinducer-2 kinase
   ATP(4-) + (S)-4,5-dihydroxypentane-2,3-dione => ADP(3-) + (2S)-2-hydroxy-3,4-diketopentyl phosphate(2-) + hydron  (cytosol)
   Genes: ECAIKINI_00320

9. 4,5-dihydroxy-2,3-pentanedione cyclization (spontaneous)
   (S)-4,5-dihydroxypentane-2,3-dione => (2R,4S)-2-methyl-2,4-dihydroxydihydrofuran-3-one  (cytosol)
   Genes: none (spontaneous)

10. (2R,4S)-2-methyl-2,3,3,4-tetrahydroxytetrahydrofuran synthesis (spontaneous)
   H2O + (2R,4S)-2-methyl-2,4-dihydroxydihydrofuran-3-one => (2R,4S)-2-methyltetrahydrofuran-2,3,3,4-tetrol  (cytosol)
   Genes: none (spontaneous)

11. Homocysteine Methyltransferase, EC 2.1.1.10
   L-homocysteine zwitterion + S-methyl-L-methionine => hydron + 2 L-methionine  (cytosol)
   Genes: GAP

12. methionine adenosyltransferase, EC 2.5.1.6
   ATP(4-) + H2O + L-methionine => (S)-S-adenosyl-L-methionine + phosphate + diphosphate(3-)  (cytosol)
   Genes: ECAIKINI_01816

13. methionine oxidation (spontaneous)
   hydrogen peroxide + L-methionine => H2O + L-methionine (S)-S-oxide  (cytosol)
   Genes: none (spontaneous)

14. methionine oxidation 2 (spontaneous)
   hydrogen peroxide + L-methionine => H2O + L-methionine (R)-S-oxide  (cytosol)
   Genes: none (spontaneous)

Genes: ECAIKINI_02959, ECAIKINI_01514, ECAIKINI_01816, ECAIKINI_03489, ECAIKINI_01898, ECAIKINI_00442, ECAIKINI_02884, ECAIKINI_00320, ECAIKINI_00250, GAP

Subsystem: Methionine Metabolism